Folate biosynthesis in Gardnerella vaginalis 315-A
Subsystem of 879307.3 (emmamglass/Gardnerella_Pangenome), a genome-scale metabolic model of Gardnerella vaginalis 315-A. It holds 11 reactions and 5 genes.
The model file names no subsystems; reactions are grouped by the subsystem or pathway that their identifiers have in BiGG, VMH, KEGG or MetaCyc, so a group may be only a fragment of its pathway.
Gene identifiers with a prefix, such as gvh:HMPREF9231_1112, appear to be sequence matches in KEGG and can belong to other species.

reaction | equation | compartment | EC | gene rule | PMID
rxn30368_c: Dihydroneopterin Aldolase | Dihydroneopterin <-> Glycolaldehyde + 6-hydroxymethyl dihydropterin | cytosol | 4.1.2.25 | gvh:HMPREF9231_1112 | -
rxn30396_c: 2-amino-4-hydroxy-6-hydroxymethyldihydropteridine diphosphokinase | 6-hydroxymethyl dihydropterin + ATP <-> 2-Amino-4-hydroxy-6-hydroxymethyl-7-8-dihydropteridinediphosphate + AMP + 2 H+ | cytosol | 2.7.6.3 | gvh:HMPREF9231_1112 | -
rxn20499_c: Aminodeoxychorismate Synthase | Chorismate + L-Glutamine <-> ADC + L-Glutamate | cytosol | 2.6.1.85 | rha:RHA1_ro06665 or hco:LOKO_02855 | -
rxn30129_c: Folylpolyglutamate synthase | L-Glutamate + ATP + Tetrahydrofolate <-> ADP + Phosphate + THF-L-glutamate + H+ | cytosol | 6.3.2.17 | gvg:HMPREF0421_21186 | -
rxn15454_c: Tetrahydrofolyl-[Glu](n):L-glutamate gamma-ligase (ADP-forming) | ATP + L-Glutamate <-> ADP + Phosphate + THF-L-glutamate | cytosol | 6.3.2.17 | gvg:HMPREF0421_21186 | -
rxn19488_c: 7,8-dihydrofolate synthetase | Dihydropteroate + ATP + L-Glutamate -> Dihydrofolate + ADP + Phosphate + H+ | cytosol | 6.3.2.12, 6.3.2.17 | gvg:HMPREF0421_21186 | -
rxn19071_c: Aminodeoxychorismate Lyase | ADC -> ABEE + Pyruvate + H+ | cytosol | 4.1.3.38 | - | -
rxn00302_c: Gtp 8,9-Hydrolase | H2O + GTP -> Formamidopyrimidine nucleoside triphosphate + H+ | cytosol | 3.5.4.16 | ful:C4N20_06915 | -
rxn03419_c: Formamidopyrimidine Nucleoside Triphosphate Amidohydrolase | H2O + Formamidopyrimidine nucleoside triphosphate <-> 2,5-Diaminopyrimidine nucleoside triphosphate + Formate + H+ | cytosol | 3.5.4.16 | ful:C4N20_06915 | -
rxn03421_c: 2,5-Diaminopyrimidine Nucleoside Triphosphate Mutase | 2,5-Diaminopyrimidine nucleoside triphosphate <-> 2,5-Diamino-6-(5'-triphosphoryl-3',4'-trihydroxy-2'-oxopentyl)- amino-4-oxopyrimidine | cytosol | 3.5.4.16 | ful:C4N20_06915 | -
rxn03174_c: 2-Amino-4-Hydroxy-6-(Erythro-1,2,3-Trihydroxypropyl) Dihydropteridine Triphosphate Hydrolase | 2,5-Diamino-6-(5'-triphosphoryl-3',4'-trihydroxy-2'-oxopentyl)- amino-4-oxopyrimidine -> 7,8-Dihydroneopterin 3'-triphosphate + H2O | cytosol | 3.5.4.16 | ful:C4N20_06915 | -